One subsystem of output_orthofinder_from_LF82 (PaulineGHG/aucomana), a genome-scale metabolic model of an organism or community that the file does not name: 3 reactions and 8 genes.

1. Fumarate hydratase class II
   (S)-malate <=> H2O + fumarate  (cytosol)
   Genes: (EC042_4487) or (EC042_1779) or (EC042_1780)

2. Fumarate reductase
   a menaquinol + fumarate <=> a menaquinone + succinate  (cytosol)
   Genes: (EC042_4627) or (EC042_4629) or (EC042_4628) or (EC042_4630)

3. Malate dehydrogenase
   (S)-malate + NAD+ <=> oxaloacetate + NADH + H+  (cytosol)
   Genes: EC042_3521

Subsystem: pyruvate fermentation to propanoate I